# Cardiolipin Biosynthesis CL(12:0/14:1(11Z)/18:0/24:0) (PW006483)

Organism: Saccharomyces cerevisiae S288C
Source: YMDB

## Reactions of these enzymes among the pathway's metabolites
1. PA(12:0/14:1(11Z)) + Hydrogen Ion + Cytidine triphosphate => Pyrophosphate + CDP-DG(12:0/14:1(11Z)); enzyme: Phosphatidate cytidylyltransferase (CDS1), Phosphatidate cytidylyltransferase, mitochondrial (TAM41)
2. CDP-DG(12:0/14:1(11Z)) + Glycerol 3-phosphate => PGP(16:0/16:0) + Hydrogen Ion + Cytidine monophosphate; enzyme: CDP-diacylglycerol--glycerol-3-phosphate 3-phosphatidyltransferase (PGS1)
3. PGP(16:0/16:0) + water => phosphate + PG(16:0/16:0); enzyme: Phosphatidylglycerophosphatase GEP4, mitochondrial (GEP4)
4. PG(16:0/16:0) + CDP-DG(18:0/24:0) => Cytidine monophosphate + Hydrogen Ion + CL(12:0/14:1(11Z)/18:0/24:0); enzyme: Cardiolipin synthase (CRD1)
5. CL(12:0/14:1(11Z)/18:0/24:0) => 1-MLCL(0:0/16:0/16:0/16:0); enzyme: Cld1p (N1P9W4)
6. 2-MLCL(16:0/16:0/16:0/0:0) => CL(12:0/14:1(11Z)/18:0/24:0); enzyme: Taz1p (N1NWI7)

## Proteins
Probable 1-acyl-sn-glycerol-3-phosphate acyltransferase (SLC1, YDL052C, P33333); Glycerol-3-phosphate O-acyltransferase 1 (GPT1, YBL011W, P32784); Glycerol-3-phosphate O-acyltransferase 2 (GPT2, YKR067W, P36148); Lysophospholipid acyltransferase (ALE1, YOR175C, Q08548); CDP-diacylglycerol--glycerol-3-phosphate 3-phosphatidyltransferase (PGS1, YCL004W, P25578); Phosphatidate cytidylyltransferase (CDS1, YBR029C, P38221); Cardiolipin synthase (CRD1, YDL142C, Q07560); Lipase 5 (TGL5, YOR081C, Q12043); Lipase 4 (TGL4, YKR089C, P36165); Phosphatidylglycerophosphatase GEP4, mitochondrial (GEP4, YHR100C, P38812); Taz1p (N1NWI7); Cld1p (N1P9W4); Mitochondrial distribution and morphology protein 35 (MDM35, YKL053C-A, O60200); Mitochondrial distribution and morphology protein 10 (MDM10, YAL010C, P18409); Maintenance of mitochondrial morphology protein 1 (MMM1, YLL006W, P41800); Mitochondrial distribution and morphology protein 34 (MDM34, YGL219C, P53083); Phosphatidate cytidylyltransferase, mitochondrial (TAM41, YGR046W, P53230); Protein UPS1, mitochondrial (UPS1, YLR193C, Q05776); Lysophosphatidic acid:oleoyl-CoA acyltransferase 1 (LOA1, YPR139C, Q06508); Mitochondrial distribution and morphology protein 12 (MDM12, YOL009C, Q92328)

## Metabolites
Coenzyme A; Glycerol 3-phosphate; Pyrophosphate; LPA(16:0/0:0); Cytidine triphosphate; Palmityl-CoA; Dihydroxyacetone phosphate; Cytidine monophosphate; NADPH; NADP; hexadec-2-enoyl-CoA; palmitoyl-CoA; hydron; water; phosphate; PA(16:0/16:1(9Z)); CL(12:0/14:1(11Z)/18:0/24:0); 1-MLCL(0:0/16:0/16:0/16:0); 2-MLCL(16:0/16:0/16:0/0:0); CDP-DG(12:0/14:1(11Z)); CDP-DG(18:0/24:0); PA(12:0/14:1(11Z)); PGP(16:0/16:0); PG(16:0/16:0); Glycerone phosphate